1947433.0 (lanl/friendlyNets), a genome-scale metabolic model of Ruminococcus sp. UBA6407: subsystems with one or two reactions
The model file names no subsystems; reactions are grouped by the subsystem or pathway that their identifiers have in BiGG, VMH, KEGG or MetaCyc, so a group may be only a fragment of its pathway.

- S-Ribosylhomocysteine -> Homocysteine + 4-5-dihydroxy-2-3-pentanedione in the cytosol. S-ribosylhomocysteine lyase (EC 4.4.1.21), encoded by MCR5730437.1.
Subsystem: S-adenosyl-L-methionine cycle I

- H2O + PPi -> 2 Phosphate + H+ in the cytosol. diphosphate phosphohydrolase (EC 3.6.1.1), encoded by MCR5730725.1.
Subsystem: (aminomethyl)phosphonate degradation

- ATP + Acetate <-> Acetylphosphate + ADP in the cytosol. ATP:acetate phosphotransferase (EC 2.7.2.1, 2.7.2.15), encoded by MCR5730457.1.
- Phosphate + Acetyl-CoA <-> CoA + Acetylphosphate in the cytosol. acetyl-CoA:phosphate acetyltransferase (EC 2.3.1.8), encoded by MCR5729845.1.
Subsystem: Taurine and hypotaurine metabolism

- (S)-3-Hydroxybutyryl-CoA + NAD <-> Acetoacetyl-CoA + NADH + H+ in the cytosol. (S)-3-Hydroxybutanoyl-CoA:NAD+ oxidoreductase (EC 1.1.1.211, 1.1.1.35), encoded by MCR5730420.1 or MCR5730016.1.
- (S)-3-Hydroxybutyryl-CoA <-> Crotonyl-CoA + H2O in the cytosol. (S)-3-Hydroxybutanoyl-CoA hydro-lyase (EC 4.2.1.-, 4.2.1.17, 4.2.1.55), encoded by MCR5730016.1.
Subsystem: Fatty Acid Degradation

- L-Aspartate4-semialdehyde + Pyruvate -> Dihydrodipicolinate + 2 H2O + H+ in the cytosol. L-Aspartate-4-semialdehyde hydro-lyase (adding pyruvate and cyclizing) (EC 4.2.1.52), encoded by MCR5729890.1.
Subsystem: L-lysine biosynthesis I

- Tartrate -> H2O + Oxaloacetate in the cytosol. (R,R)-tartrate hydro-lyase (oxaloacetate-forming) (EC 4.2.1.32), encoded by MCR5730817.1 or MCR5730818.1.
- 2-Phosphoglycolate + H2O -> Glycolate + Phosphate in the cytosol. 2-Phosphoglycolate phosphohydrolase (EC 3.1.3.18), encoded by MCR5729883.1.
Subsystem: Glyoxylate and dicarboxylate metabolism

- Farnesyldiphosphate + Isopentenyldiphosphate -> trans,trans,cis-Geranylgeranyl diphosphate + PPi + H+ in the cytosol. Farnesyl diphosphate:Isopentenyl diphosphate farnesyl cistransferase (EC 2.5.1.-), encoded by MCR5728923.1.
Subsystem: rubber biosynthesis

- Butanal + NADH + H+ <-> n-Butanol + NAD in the cytosol. rxn02527 (EC 1.1.1.-), encoded by MCR5729350.1 or MCR5730778.1.
- Acetoacetate + ATP + CoA -> PPi + AMP + H+ + Acetoacetyl-CoA in the cytosol. Acetoacetate:CoA ligase (AMP-forming) (EC 6.2.1.16), encoded by MCR5730069.1 or MCR5729666.1 or MCR5728768.1.
Subsystem: Butanoate metabolism

- UDP-MurNAc + ATP + L-Alanine -> UDP-N-acetylmuramoyl-L-alanine + ADP + Phosphate + H+ in the cytosol. UDP-N-acetylmuramate:L-alanine ligase (ADP-forming) (EC 6.3.2.8), encoded by MCR5729257.1 or MCR5729647.1.
- D-Glutamate + ATP + UDP-N-acetylmuramoyl-L-alanine -> ADP + Phosphate + H+ + UDP-N-acetylmuramoyl-L-alanyl-D-glutamate in the cytosol. UDP-N-acetylmuramoyl-L-alanine:D-glutamate ligase(ADP-forming) (EC 6.3.2.9), encoded by MCR5728789.1.
Subsystem: D-Glutamine and D-glutamate metabolism

- H2O + Cys-Gly <-> Glycine + L-Cysteine in the cytosol. L-cysteinylglycine dipeptidase (EC 3.4.11.1, 3.4.11.2, 3.4.11.23), encoded by MCR5729152.1.
- 2 GSH + H2O2 -> Oxidized glutathione + 2 H2O in the cytosol. Glutathione:hydrogen-peroxide oxidoreductase (EC 1.11.1.9), encoded by MCR5729318.1.
Subsystem: Glutathione metabolism

- L-Alanine <-> D-Alanine in the cytosol. alanine racemase (EC 5.1.1.1), encoded by MCR5728744.1.
- ATP + 2 D-Alanine -> ADP + Phosphate + H+ + Ala-Ala in the cytosol. D-AlanineD-Alanine ligase (ADP-forming) (EC 6.3.2.4), encoded by MCR5729911.1 or MCR5731017.1.
Subsystem: D-Alanine metabolism

- Geranylgeranyl diphosphate + Isopentenyldiphosphate -> pendp + PPi + H+ in the cytosol. geranylgeranyl-diphosphate:isopentenyl-diphosphate transtransferase (EC 2.5.1.81), encoded by MCR5729965.1 or MCR5729966.1 or MCR5731281.1.
Subsystem: ophiobolin F biosynthesis

- 3-phosphoadenylylsulfate + trdrd -> Adenosine 3-5-bisphosphate + H+ + Sulfite + trdox in the cytosol. adenosine 3',5'-bisphosphate,sulfite:oxidized-thioredoxin oxidoreductase (3'-phosphoadenosine-5'-phosphosulfate -forming) (EC 1.8.4.8), encoded by MCR5729042.1.
Subsystem: Sulfur metabolism

- ATP + Glycerol -> ADP + H+ + Glycerol-3-phosphate in the cytosol. ATP:glycerol 3-phosphotransferase (EC 2.7.1.30), encoded by MCR5731008.1.
- NAD + Glycerol <-> NADH + H+ + D-Glyceraldehyde in the cytosol. Glycerol:NAD+ oxidoreductase (EC 1.1.1.-, 1.1.1.1, 1.1.1.21), encoded by MCR5730773.1 or MCR5729224.1.
Subsystem: Glycerolipid metabolism

- 4-Carboxymuconolactone + H+ -> 3-oxoadipate-enol-lactone + CO2 in the cytosol. 4-Carboxymuconolactone carboxy-lyase (EC 4.1.1.44), encoded by MCR5730265.1.
Subsystem: Benzoate degradation

- L-Aspartate + H+ -> beta-Alanine + CO2 in the cytosol. L-aspartate 1-carboxy-lyase (beta-alanine-forming) (EC 4.1.1.11, 4.1.1.15), encoded by MCR5729866.1 or MCR5729249.1.
- Pantoate + ATP + beta-Alanine -> PPi + AMP + 2 H+ + PAN in the cytosol. (R)-Pantoate:beta-alanine ligase (AMP-forming) (EC 6.3.2.1), encoded by MCR5729250.1.
Subsystem: beta-Alanine metabolism

- ocdca + ATP + CoA -> strcoa + PPi + AMP + H+ in the cytosol. acyl-coenzyme A ligase (EC 6.2.1.3), encoded by MCR5730069.1 or MCR5729666.1 or MCR5728768.1.
- Myristic acid + ATP + CoA -> Myristoyl-CoA + PPi + AMP + H+ in the cytosol. acyl-coenzyme A ligase (EC 6.2.1.3), encoded by MCR5730069.1 or MCR5729666.1 or MCR5728768.1.
Subsystem: long-chain fatty acid activation

- UDP-N-acetylglucosamine + H+ + HMA -> UDP-3-O-(beta-hydroxymyristoyl)-N-acetylglucosamine + ACP in the cytosol. (R)-3-Hydroxytetradecanoly-[acyl-carrier-protein]:UDP-N-acetyl-glucosamine 3-O-(3-hydroxytetradecanoyl)transferase (EC 2.3.1.129), encoded by MCR5730737.1 or MCR5730015.1 or MCR5729702.1.
Subsystem: Lipopolysaccharide biosynthesis

- Decanoate + ATP + ACP -> PPi + AMP + H+ + Decanoyl-ACP in the cytosol. acyl-[acyl-carrier-protein] synthetase  (n-C10:0) (EC 6.2.1.20), encoded by MCR5730737.1 or MCR5730015.1 or MCR5729702.1.
Subsystem: 9-decynoate biosynthesis

- ATP + Sedoheptulose7-phosphate -> ADP + H+ + Sedoheptulose 1,7-bisphosphate in the cytosol. ATP:Sedoheptulose 7-phosphate 1-phosphotransferase (EC 2.7.1.11), encoded by MCR5730285.1 or MCR5729571.1.
Subsystem: sedoheptulose bisphosphate bypass

- (2R,5Z)-4-methyl-5-[2-(phosphonatooxy)ethylidene]-2,5-dihydro-1,3-thiazole-2-carboxylate + 2 H+ + 4-Amino-2-methyl-5-diphosphomethylpyrimidine -> CO2 + PPi + Thiamine phosphate in the cytosol. thiamin phosphate synthase (EC 2.5.1.3), encoded by MCR5729245.1.
Subsystem: thiamine diphosphate biosynthesis I (E. coli)

- Adenylated-ThiS-Proteins + PPi -> ATP + C-terminal Gly-Gly residue in the cytosol. ATP:[ThiS] adenylyltransferase (EC 2.7.7.73, 2.7.7.M15), encoded by MCR5729387.1.
- C-terminal Gly-Gly residue + 2 H2O + H+ + (2R,5Z)-4-methyl-5-[2-(phosphonatooxy)ethylidene]-2,5-dihydro-1,3-thiazole-2-carboxylate -> Iminoglycine + C-terminal Gly-NH-CH(2)-C(O)SH residue + 1-deoxy-D-xylulose5-phosphate in the cytosol. thiazole synthase (EC 2.8.1.10), encoded by MCR5729388.1.
Subsystem: thiazole biosynthesis II (aerobic bacteria)

- L-Lysine + 8-Amino-7-oxononanoate <-> Allysine + 7-8-Diaminononanoate in the cytosol. L-lysine:8-amino-7-oxononanoate aminotransferase (EC 2.6.1.105), encoded by MCR5729977.1.
Subsystem: biotin biosynthesis II

- NADPH + S-Adenosyl-L-methionine + L-Tyrosine <-> p-Cresol + NADP + L-Methionine + 5'-Deoxyadenosine + Iminoglycine in the cytosol. rxn42709_c0 (EC 4.1.99.19), encoded by MCR5729243.1.
Subsystem: thiazole biosynthesis I (facultative anaerobic bacteria)

- 1-Hydroxy-2-methyl-2-butenyl 4-diphosphate + Oxidized-flavodoxins + H2O <-> Reduced-flavodoxins + 2 H+ + 2-C-methyl-D-erythritol2-4-cyclodiphosphate in the cytosol. rxn43581_c0 (EC 1.17.7.3), encoded by MCR5728919.1.
Subsystem: methylerythritol phosphate pathway I

- UDP-2-acetamido-2,6-dideoxy-beta-L-talose <-> UDP-2-acetamido-2,6-dideoxy-L-galactose(2-) in the cytosol. UDP-2-acetamido-2,6-dideoxy-beta-L-talose 2-epimerase (EC 5.1.3.28), encoded by MCR5729220.1.
Subsystem: UDP-N-acetyl-beta-L-fucosamine biosynthesis

- Phosphate + Maltotetraose -> Glucose-1-phosphate + Amylotriose in the cytosol. maltodextrin phosphorylase (EC 2.4.1.1), encoded by MCR5729457.1 or MCR5729172.1 or MCR5730348.1.
Subsystem: glycogen degradation I

- 2-Oxo-6-aminocaproate -> delta1-Piperideine-2-carboxylate + H2O + H+ in the cytosol. 6-Amino-2-oxohexanoate cyclation, no gene assigned.
Subsystem: Lysine degradation

- 2-Amino-3-carboxymuconate semialdehyde -> H2O + Quinolinate in the cytosol. rxn02989, no gene assigned.
Subsystem: Tryptophan metabolism

- H2O2 + 2-Oxo-6-aminocaproate -> 5-Aminopentanoate + H2O + CO2 in the cytosol. RXN-8243, no gene assigned.
Subsystem: L-lysine degradation VII

- Undecaprenyl diphospho N-acetyl-glucosamine + UDP-N-acetyl-D-mannosamine -> N-Acetyl-beta-D-mannosaminyl-1,4-N-acetyl-D- glucosaminyldiphosphoundecaprenol + UDP in the cytosol. UDP-N-acetyl-D-mannosamine:N-acetyl-beta-D-glucosaminyldiphosphoundecaprenol beta-1,4-N-acetylmannosaminyltransferase (EC 2.4.1.187), no gene assigned.
Subsystem: poly(ribitol phosphate) wall teichoic acid biosynthesis I (B. subtilis)

- UDP-N-acetylglucosamine + Undecaprenylphosphate -> UMP + Undecaprenyl diphospho N-acetyl-glucosamine in the cytosol. UDP-N-acetyl-D-glucosamine:undecaprenyl-phosphate N-acetyl-D-glucosamine phosphotransferase (EC 2.7.8.33), no gene assigned.
Subsystem: enterobacterial common antigen biosynthesis

- UDP + Trehalose 6-phosphate -> UDP-glucose + D-glucose-6-phosphate in the cytosol. UDPglucose:D-glucose-6-phosphate 1-alpha-D-glucosyltransferase (EC 2.4.1.15), no gene assigned.
Subsystem: trehalose biosynthesis I

- L-Glutamine + ribose-5-phosphate + Glyceraldehyde3-phosphate -> 3 H2O + Phosphate + Pyridoxal phosphate + L-Glutamate + H+ in the cytosol. pyridoxal 5'-phosphate synthase (glutamine hydrolyzing) (EC 4.3.3.6), no gene assigned.
Subsystem: pyridoxal 5'-phosphate biosynthesis II

- Pyruvate + L-Histidine -> L-Alanine in the cytosol. rxn45106_c0 (EC 2.6.1.58), no gene assigned.
Subsystem: L-histidine degradation V

- ADP [cytosol] + Phosphate [cytosol] + 4 H+ [extracellular space] -> H2O [cytosol] + ATP [cytosol] + 3 H+ [cytosol]. coupling factors (F0, F1 and CF1) (EC 3.6.3.14, 7.1.2.2), no gene assigned.
Subsystem: ATP biosynthesis